Tetracycline biosynthesis in Bacteroides fragilis (strain 638R)
Subsystem of Path2Models BMID000000141545, a genome-scale metabolic model of Bacteroides fragilis (strain 638R). It holds 1 reaction and 2 genes.
The model assigns no subsystems; reactions are grouped by the KEGG pathway of their KEGG reaction, so a group may be only a fragment of its pathway. Arrows are two-way because the pipeline did not curate directions.

1. Acetyl-CoA:carbon-dioxide ligase (ADP-forming), EC 6.4.1.2
   H(+) + malonyl-CoA(5-) + ADP + phosphate <=> acetyl-CoA(4-) + ATP + bicarbonate  (intracellular)
   Genes: BF638R_1626 or BF638R_3365